Transport in an organism or community that the file does not name (part 3 of 4)
Subsystem of finalNodulatedPlant_amide (diCenzo-Lab/011_2023_Soybean_FBA), a genome-scale metabolic model of an organism or community that the file does not name. It holds 654 reactions and 28 genes.
The model file names no subsystems; reactions are grouped by the subsystem or pathway that their identifiers have in BiGG, VMH, KEGG or MetaCyc, so a group may be only a fragment of its pathway.

- 0.25 Nodule_ATP [cytosol] + Nodule_MNXM229 [cytosol] => Bacteroid_MNXM229 [extracellular space] + 0.25 Nodule_ADP [cytosol] + 0.25 Nodule_MNXM1 [cytosol] + 0.25 Nodule_MNXM9 [cytosol]. EXCT_for_MNXM229[e], no gene assigned.
- Bacteroid_MNXM229 [extracellular space] + 0.25 Nodule_ATP [cytosol] => 0.25 Nodule_ADP [cytosol] + 0.25 Nodule_MNXM1 [cytosol] + Nodule_MNXM229 [cytosol] + 0.25 Nodule_MNXM9 [cytosol]. EXCT_rev_MNXM229[e], no gene assigned.
- 0.25 Nodule_ATP [cytosol] + Nodule_MNXM131 [cytosol] => Bacteroid_MNXM131 [extracellular space] + 0.25 Nodule_ADP [cytosol] + 0.25 Nodule_MNXM1 [cytosol] + 0.25 Nodule_MNXM9 [cytosol]. EXCT_for_MNXM131[e], no gene assigned.
- Bacteroid_MNXM131 [extracellular space] + 0.25 Nodule_ATP [cytosol] => 0.25 Nodule_ADP [cytosol] + Nodule_MNXM131 [cytosol] + 0.25 Nodule_MNXM1 [cytosol] + 0.25 Nodule_MNXM9 [cytosol]. EXCT_rev_MNXM131[e], no gene assigned.
- 0.25 Nodule_ATP [cytosol] + Nodule_MNXM761 [cytosol] => Bacteroid_MNXM761 [extracellular space] + 0.25 Nodule_ADP [cytosol] + 0.25 Nodule_MNXM1 [cytosol] + 0.25 Nodule_MNXM9 [cytosol]. EXCT_for_MNXM761[e], no gene assigned.
- Bacteroid_MNXM761 [extracellular space] + 0.25 Nodule_ATP [cytosol] => 0.25 Nodule_ADP [cytosol] + 0.25 Nodule_MNXM1 [cytosol] + Nodule_MNXM761 [cytosol] + 0.25 Nodule_MNXM9 [cytosol]. EXCT_rev_MNXM761[e], no gene assigned.
- 0.25 Nodule_ATP [cytosol] + Nodule_MNXM1191 [cytosol] => Bacteroid_MNXM1191 [extracellular space] + 0.25 Nodule_ADP [cytosol] + 0.25 Nodule_MNXM1 [cytosol] + 0.25 Nodule_MNXM9 [cytosol]. EXCT_for_MNXM1191[e], no gene assigned.
- Bacteroid_MNXM1191 [extracellular space] + 0.25 Nodule_ATP [cytosol] => 0.25 Nodule_ADP [cytosol] + Nodule_MNXM1191 [cytosol] + 0.25 Nodule_MNXM1 [cytosol] + 0.25 Nodule_MNXM9 [cytosol]. EXCT_rev_MNXM1191[e], no gene assigned.
- 0.25 Nodule_ATP [cytosol] + Nodule_MNXM55 [cytosol] => Bacteroid_MNXM55 [extracellular space] + 0.25 Nodule_ADP [cytosol] + 0.25 Nodule_MNXM1 [cytosol] + 0.25 Nodule_MNXM9 [cytosol]. EXCT_for_MNXM55[e], no gene assigned.
- Bacteroid_MNXM55 [extracellular space] + 0.25 Nodule_ATP [cytosol] => 0.25 Nodule_ADP [cytosol] + 0.25 Nodule_MNXM1 [cytosol] + Nodule_MNXM55 [cytosol] + 0.25 Nodule_MNXM9 [cytosol]. EXCT_rev_MNXM55[e], no gene assigned.
- 0.25 Nodule_ATP [cytosol] + Nodule_MNXM460 [cytosol] => Bacteroid_MNXM460 [extracellular space] + 0.25 Nodule_ADP [cytosol] + 0.25 Nodule_MNXM1 [cytosol] + 0.25 Nodule_MNXM9 [cytosol]. EXCT_for_MNXM460[e], no gene assigned.
- Bacteroid_MNXM460 [extracellular space] + 0.25 Nodule_ATP [cytosol] => 0.25 Nodule_ADP [cytosol] + 0.25 Nodule_MNXM1 [cytosol] + Nodule_MNXM460 [cytosol] + 0.25 Nodule_MNXM9 [cytosol]. EXCT_rev_MNXM460[e], no gene assigned.
- 0.25 Nodule_ATP [cytosol] + Nodule_MNXM303 [cytosol] => Bacteroid_MNXM303 [extracellular space] + 0.25 Nodule_ADP [cytosol] + 0.25 Nodule_MNXM1 [cytosol] + 0.25 Nodule_MNXM9 [cytosol]. EXCT_for_MNXM303[e], no gene assigned.
- Bacteroid_MNXM303 [extracellular space] <=> Bacteroid_etoh [cytosol]. Bacteroid_ETOHt, no gene assigned.
- Bacteroid_MNXM303 [extracellular space] + 0.25 Nodule_ATP [cytosol] => 0.25 Nodule_ADP [cytosol] + 0.25 Nodule_MNXM1 [cytosol] + Nodule_MNXM303 [cytosol] + 0.25 Nodule_MNXM9 [cytosol]. EXCT_rev_MNXM303[e], no gene assigned.
- 0.25 Nodule_ATP [cytosol] + Nodule_MNXM56 [cytosol] => Bacteroid_MNXM56 [extracellular space] + 0.25 Nodule_ADP [cytosol] + 0.25 Nodule_MNXM1 [cytosol] + 0.25 Nodule_MNXM9 [cytosol]. EXCT_for_MNXM56[e], no gene assigned.
- Bacteroid_MNXM56 [extracellular space] + 0.25 Nodule_ATP [cytosol] => 0.25 Nodule_ADP [cytosol] + 0.25 Nodule_MNXM1 [cytosol] + Nodule_MNXM56 [cytosol] + 0.25 Nodule_MNXM9 [cytosol]. EXCT_rev_MNXM56[e], no gene assigned.
- 0.25 Nodule_ATP [cytosol] + Nodule_MNXM111 [cytosol] => Bacteroid_MNXM111 [extracellular space] + 0.25 Nodule_ADP [cytosol] + 0.25 Nodule_MNXM1 [cytosol] + 0.25 Nodule_MNXM9 [cytosol]. EXCT_for_MNXM111[e], no gene assigned.
- Bacteroid_MNXM111 [extracellular space] => Bacteroid_fe2 [cytosol]. Bacteroid_FE2t, encoded by Bacteroid_blr3904.
- Bacteroid_MNXM111 [extracellular space] + 0.25 Nodule_ATP [cytosol] => 0.25 Nodule_ADP [cytosol] + Nodule_MNXM111 [cytosol] + 0.25 Nodule_MNXM1 [cytosol] + 0.25 Nodule_MNXM9 [cytosol]. EXCT_rev_MNXM111[e], no gene assigned.
- 0.25 Nodule_ATP [cytosol] + Nodule_MNXM40586 [cytosol] => Bacteroid_MNXM40586 [extracellular space] + 0.25 Nodule_ADP [cytosol] + 0.25 Nodule_MNXM1 [cytosol] + 0.25 Nodule_MNXM9 [cytosol]. EXCT_for_MNXM40586[e], no gene assigned.
- Bacteroid_MNXM40586 [extracellular space] + 0.25 Nodule_ATP [cytosol] => 0.25 Nodule_ADP [cytosol] + 0.25 Nodule_MNXM1 [cytosol] + Nodule_MNXM40586 [cytosol] + 0.25 Nodule_MNXM9 [cytosol]. EXCT_rev_MNXM40586[e], no gene assigned.
- 0.25 Nodule_ATP [cytosol] + Nodule_MNXM93 [cytosol] => Bacteroid_MNXM93 [extracellular space] + 0.25 Nodule_ADP [cytosol] + 0.25 Nodule_MNXM1 [cytosol] + 0.25 Nodule_MNXM9 [cytosol]. EXCT_for_MNXM93[e], no gene assigned.
- Bacteroid_MNXM93 [extracellular space] + 0.25 Nodule_ATP [cytosol] => 0.25 Nodule_ADP [cytosol] + 0.25 Nodule_MNXM1 [cytosol] + Nodule_MNXM93 [cytosol] + 0.25 Nodule_MNXM9 [cytosol]. EXCT_rev_MNXM93[e], no gene assigned.
- 0.25 Nodule_ATP [cytosol] + Nodule_MNXM390 [cytosol] => Bacteroid_MNXM390 [extracellular space] + 0.25 Nodule_ADP [cytosol] + 0.25 Nodule_MNXM1 [cytosol] + 0.25 Nodule_MNXM9 [cytosol]. EXCT_for_MNXM390[e], no gene assigned.
- Bacteroid_MNXM390 [extracellular space] + 0.25 Nodule_ATP [cytosol] => 0.25 Nodule_ADP [cytosol] + 0.25 Nodule_MNXM1 [cytosol] + Nodule_MNXM390 [cytosol] + 0.25 Nodule_MNXM9 [cytosol]. EXCT_rev_MNXM390[e], no gene assigned.
- 0.25 Nodule_ATP [cytosol] + Nodule_MNXM15 [cytosol] => 0.25 Nodule_ADP [cytosol] + Nodule_MNXM15 [mitochondrion] + 0.25 Nodule_MNXM1 [cytosol] + 0.25 Nodule_MNXM9 [cytosol]. Nodule R NH3 cm, no gene assigned.
- Bacteroid_MNXM25 [extracellular space] + 0.25 Nodule_ATP [cytosol] => 0.25 Nodule_ADP [cytosol] + 0.25 Nodule_MNXM1 [cytosol] + Nodule_MNXM25 [cytosol] + 0.25 Nodule_MNXM9 [cytosol]. EXCT_rev_MNXM25[e], no gene assigned.
- Nodule_MNXM78 [mitochondrion] + Nodule_MNXM89689 [cytosol] <=> Nodule_MNXM78 [cytosol] + Nodule_MNXM89689 [mitochondrion]. Nodule R LYS ORNITHINE mc, no gene assigned.
- Nodule_L-CITRULLINE [cytosol] + Nodule_MNXM78 [mitochondrion] <=> Nodule_L-CITRULLINE [mitochondrion] + Nodule_MNXM78 [cytosol]. Nodule R LYS CITRULLINE mc, no gene assigned.
- Nodule_L-CITRULLINE [cytosol] + Nodule_MNXM89689 [mitochondrion] <=> Nodule_L-CITRULLINE [mitochondrion] + Nodule_MNXM89689 [cytosol]. Nodule R ORNITHINE CITRULLINE mc, no gene assigned.
- 0.25 Nodule_ATP [cytosol] + Nodule_MNXM89689 [cytosol] => Bacteroid_MNXM89689 [extracellular space] + 0.25 Nodule_ADP [cytosol] + 0.25 Nodule_MNXM1 [cytosol] + 0.25 Nodule_MNXM9 [cytosol]. EXCT_for_MNXM89689[e], no gene assigned.
- Bacteroid_MNXM89689 [extracellular space] + 0.25 Nodule_ATP [cytosol] => 0.25 Nodule_ADP [cytosol] + 0.25 Nodule_MNXM1 [cytosol] + Nodule_MNXM89689 [cytosol] + 0.25 Nodule_MNXM9 [cytosol]. EXCT_rev_MNXM89689[e], no gene assigned.
- 0.25 Nodule_ATP [cytosol] + Nodule_MNXM78 [cytosol] => Bacteroid_MNXM78 [extracellular space] + 0.25 Nodule_ADP [cytosol] + 0.25 Nodule_MNXM1 [cytosol] + 0.25 Nodule_MNXM9 [cytosol]. EXCT_for_MNXM78[e], no gene assigned.
- Bacteroid_MNXM78 [extracellular space] + 0.25 Nodule_ATP [cytosol] => 0.25 Nodule_ADP [cytosol] + 0.25 Nodule_MNXM1 [cytosol] + Nodule_MNXM78 [cytosol] + 0.25 Nodule_MNXM9 [cytosol]. EXCT_rev_MNXM78[e], no gene assigned.
- 0.25 Nodule_ATP [cytosol] + Nodule_MNXM134 [cytosol] => Bacteroid_MNXM134 [extracellular space] + 0.25 Nodule_ADP [cytosol] + 0.25 Nodule_MNXM1 [cytosol] + 0.25 Nodule_MNXM9 [cytosol]. EXCT_for_MNXM134[e], no gene assigned.
- Bacteroid_MNXM134 [extracellular space] + 0.25 Nodule_ATP [cytosol] => 0.25 Nodule_ADP [cytosol] + Nodule_MNXM134 [cytosol] + 0.25 Nodule_MNXM1 [cytosol] + 0.25 Nodule_MNXM9 [cytosol]. EXCT_rev_MNXM134[e], no gene assigned.
- Nodule_MNXM2 [mitochondrion] <=> Nodule_MNXM2 [cytosol]. Nodule R H2O mc, no gene assigned.
- Nodule_MNXM2 [cytosol] => Bacteroid_MNXM2 [extracellular space]. EXCT_for_MNXM2[e], no gene assigned.
- Bacteroid_MNXM2 [extracellular space] <=> Bacteroid_h2o [cytosol]. Bacteroid_H2Ot, no gene assigned.
- Bacteroid_MNXM58 [extracellular space] + Bacteroid_atp [cytosol] + Bacteroid_h2o [cytosol] => Bacteroid_adp [cytosol] + Bacteroid_h [cytosol] + Bacteroid_pi [cytosol] + Bacteroid_so4 [cytosol]. Bacteroid_SULabc, encoded by Bacteroid_blr1482 and Bacteroid_blr1483 and Bacteroid_blr1484 and Bacteroid_blr1485.
- Bacteroid_MNXM1026 [extracellular space] + Bacteroid_atp [cytosol] + Bacteroid_h2o [cytosol] => Bacteroid_adp [cytosol] + Bacteroid_h [cytosol] + Bacteroid_mobd [cytosol] + Bacteroid_pi [cytosol]. Bacteroid_MOBDabc, no gene assigned.
- Bacteroid_MNXM722779 [extracellular space] + Bacteroid_atp [cytosol] + Bacteroid_h2o [cytosol] => Bacteroid_adp [cytosol] + Bacteroid_h [cytosol] + Bacteroid_hcit [cytosol] + Bacteroid_pi [cytosol]. Bacteroid_rxnGFTPcpd00919, no gene assigned.
- Bacteroid_MNXM2 [extracellular space] => Nodule_MNXM2 [cytosol]. EXCT_rev_MNXM2[e], no gene assigned.
- Nodule_MNXM4 [mitochondrion] <=> Nodule_MNXM4 [cytosol]. Nodule R O2 mc, no gene assigned.
- Nodule_MNXM4 [cytosol] => Bacteroid_MNXM4 [extracellular space]. EXCT_for_MNXM4[e], no gene assigned.
- Bacteroid_MNXM4 [extracellular space] <=> Bacteroid_o2 [cytosol]. Bacteroid_O2t, no gene assigned.
- Bacteroid_MNXM4 [extracellular space] => Nodule_MNXM4 [cytosol]. EXCT_rev_MNXM4[e], no gene assigned.
- Bacteroid_MNXM178 [extracellular space] <=> Bacteroid_fdxox [cytosol]. Bacteroid_FDXOXt, no gene assigned.
- Bacteroid_MNXM169 [extracellular space] <=> Bacteroid_fdxrd [cytosol]. Bacteroid_FDXRDt, no gene assigned.
- Leave_L-CITRULLINE [cytosol] + Leave_L-ORNITHINE [compartment p] <=> Leave_L-CITRULLINE [compartment p] + Leave_L-ORNITHINE [cytosol]. Leave R ORNITHINE CITRULLINE pc, no gene assigned.
- 0.25 Leave_ATP [cytosol] + Leave_L-CITRULLINE [compartment p] => 0.25 Leave_ADP [cytosol] + Leave_L-CITRULLINE [cytosol] + 0.25 Leave_PROTON [cytosol] + 0.25 Leave_Pi [cytosol]. Leave R L-CITRULLINE pc, no gene assigned.
- 0.25 Leave_ATP [cytosol] + Leave_L-CITRULLINE [cytosol] => 0.25 Leave_ADP [cytosol] + Leave_L-CITRULLINE [compartment p] + 0.25 Leave_PROTON [cytosol] + 0.25 Leave_Pi [cytosol]. Leave R L-CITRULLINE cp, no gene assigned.
- Bacteroid_MNXM13 [extracellular space] <=> Bacteroid_co2 [cytosol]. Bacteroid_CO2t, no gene assigned.
- Bacteroid_MNXM22 [extracellular space] <=> Bacteroid_h2o2 [cytosol]. Bacteroid_H2O2t, no gene assigned.
- Bacteroid_MNXM195 [extracellular space] <=> Bacteroid_h2 [cytosol]. Bacteroid_H2t, no gene assigned.
- Bacteroid_n2 [extracellular space] <=> Bacteroid_n2 [cytosol]. Bacteroid_N2t, no gene assigned.
- Bacteroid_MNXM73 [extracellular space] <=> Bacteroid_pep [cytosol]. Bacteroid_PEPt, no gene assigned.
- Nodule_MNXM10881 [cytosol] => Bacteroid_MNXM10881 [extracellular space]. EXCT_for_MNXM10881[e], no gene assigned.
- Bacteroid_MNXM10881 [extracellular space] => Nodule_MNXM10881 [cytosol]. EXCT_rev_MNXM10881[e], no gene assigned.
- Nodule_MNXM13 [cytosol] => Bacteroid_MNXM13 [extracellular space]. EXCT_for_MNXM13[e], no gene assigned.
- Bacteroid_MNXM13 [extracellular space] => Nodule_MNXM13 [cytosol]. EXCT_rev_MNXM13[e], no gene assigned.
- 0.25 Nodule_ATP [cytosol] + Nodule_MNXM370 [cytosol] => Bacteroid_MNXM370 [extracellular space] + 0.25 Nodule_ADP [cytosol] + 0.25 Nodule_MNXM1 [cytosol] + 0.25 Nodule_MNXM9 [cytosol]. EXCT_for_MNXM370[e], no gene assigned.
- Bacteroid_MNXM370 [extracellular space] + 0.25 Nodule_ATP [cytosol] => 0.25 Nodule_ADP [cytosol] + 0.25 Nodule_MNXM1 [cytosol] + Nodule_MNXM370 [cytosol] + 0.25 Nodule_MNXM9 [cytosol]. EXCT_rev_MNXM370[e], no gene assigned.
- 0.25 Nodule_ATP [cytosol] + Nodule_MNXM89557 [cytosol] => Bacteroid_MNXM89557 [extracellular space] + 0.25 Nodule_ADP [cytosol] + 0.25 Nodule_MNXM1 [cytosol] + 0.25 Nodule_MNXM9 [cytosol]. EXCT_for_MNXM89557[e], no gene assigned.
- Bacteroid_MNXM89557 [extracellular space] + 0.25 Nodule_ATP [cytosol] => 0.25 Nodule_ADP [cytosol] + 0.25 Nodule_MNXM1 [cytosol] + Nodule_MNXM89557 [cytosol] + 0.25 Nodule_MNXM9 [cytosol]. EXCT_rev_MNXM89557[e], no gene assigned.
- 0.25 Nodule_ATP [cytosol] + Nodule_MNXM29 [cytosol] => Bacteroid_MNXM29 [extracellular space] + 0.25 Nodule_ADP [cytosol] + 0.25 Nodule_MNXM1 [cytosol] + 0.25 Nodule_MNXM9 [cytosol]. EXCT_for_MNXM29[e], no gene assigned.
- Bacteroid_MNXM29 [extracellular space] + 0.25 Nodule_ATP [cytosol] => 0.25 Nodule_ADP [cytosol] + 0.25 Nodule_MNXM1 [cytosol] + Nodule_MNXM29 [cytosol] + 0.25 Nodule_MNXM9 [cytosol]. EXCT_rev_MNXM29[e], no gene assigned.
- 0.25 Nodule_ATP [cytosol] + Nodule_MNXM89612 [cytosol] => Bacteroid_MNXM89612 [extracellular space] + 0.25 Nodule_ADP [cytosol] + 0.25 Nodule_MNXM1 [cytosol] + 0.25 Nodule_MNXM9 [cytosol]. EXCT_for_MNXM89612[e], no gene assigned.
- Bacteroid_MNXM89612 [extracellular space] + 0.25 Nodule_ATP [cytosol] => 0.25 Nodule_ADP [cytosol] + 0.25 Nodule_MNXM1 [cytosol] + Nodule_MNXM89612 [cytosol] + 0.25 Nodule_MNXM9 [cytosol]. EXCT_rev_MNXM89612[e], no gene assigned.
- 0.25 Nodule_ATP [cytosol] + Nodule_MNXM57 [cytosol] => Bacteroid_MNXM57 [extracellular space] + 0.25 Nodule_ADP [cytosol] + 0.25 Nodule_MNXM1 [cytosol] + 0.25 Nodule_MNXM9 [cytosol]. EXCT_for_MNXM57[e], no gene assigned.
- Bacteroid_MNXM57 [extracellular space] + 0.25 Nodule_ATP [cytosol] => 0.25 Nodule_ADP [cytosol] + 0.25 Nodule_MNXM1 [cytosol] + Nodule_MNXM57 [cytosol] + 0.25 Nodule_MNXM9 [cytosol]. EXCT_rev_MNXM57[e], no gene assigned.
- 0.25 Nodule_ATP [cytosol] + Nodule_MNXM259 [cytosol] => Bacteroid_MNXM259 [extracellular space] + 0.25 Nodule_ADP [cytosol] + 0.25 Nodule_MNXM1 [cytosol] + 0.25 Nodule_MNXM9 [cytosol]. EXCT_for_MNXM259[e], no gene assigned.
- Bacteroid_MNXM259 [extracellular space] + 0.25 Nodule_ATP [cytosol] => 0.25 Nodule_ADP [cytosol] + 0.25 Nodule_MNXM1 [cytosol] + Nodule_MNXM259 [cytosol] + 0.25 Nodule_MNXM9 [cytosol]. EXCT_rev_MNXM259[e], no gene assigned.
- Nodule_MNXM195 [cytosol] => Bacteroid_MNXM195 [extracellular space]. EXCT_for_MNXM195[e], no gene assigned.
- Bacteroid_MNXM195 [extracellular space] => Nodule_MNXM195 [cytosol]. EXCT_rev_MNXM195[e], no gene assigned.
- 0.25 Nodule_ATP [cytosol] + Nodule_MNXM22 [cytosol] => Bacteroid_MNXM22 [extracellular space] + 0.25 Nodule_ADP [cytosol] + 0.25 Nodule_MNXM1 [cytosol] + 0.25 Nodule_MNXM9 [cytosol]. EXCT_for_MNXM22[e], no gene assigned.
- Bacteroid_MNXM22 [extracellular space] + 0.25 Nodule_ATP [cytosol] => 0.25 Nodule_ADP [cytosol] + 0.25 Nodule_MNXM1 [cytosol] + Nodule_MNXM22 [cytosol] + 0.25 Nodule_MNXM9 [cytosol]. EXCT_rev_MNXM22[e], no gene assigned.
- 0.25 Nodule_ATP [cytosol] + Nodule_MNXM60 [cytosol] => Bacteroid_MNXM60 [extracellular space] + 0.25 Nodule_ADP [cytosol] + 0.25 Nodule_MNXM1 [cytosol] + 0.25 Nodule_MNXM9 [cytosol]. EXCT_for_MNXM60[e], no gene assigned.
- Bacteroid_MNXM60 [extracellular space] + 0.25 Nodule_ATP [cytosol] => 0.25 Nodule_ADP [cytosol] + 0.25 Nodule_MNXM1 [cytosol] + Nodule_MNXM60 [cytosol] + 0.25 Nodule_MNXM9 [cytosol]. EXCT_rev_MNXM60[e], no gene assigned.
- 0.25 Nodule_ATP [cytosol] + Nodule_MNXM231 [cytosol] => Bacteroid_MNXM231 [extracellular space] + 0.25 Nodule_ADP [cytosol] + 0.25 Nodule_MNXM1 [cytosol] + 0.25 Nodule_MNXM9 [cytosol]. EXCT_for_MNXM231[e], no gene assigned.
- Bacteroid_MNXM231 [extracellular space] + 0.25 Nodule_ATP [cytosol] => 0.25 Nodule_ADP [cytosol] + 0.25 Nodule_MNXM1 [cytosol] + Nodule_MNXM231 [cytosol] + 0.25 Nodule_MNXM9 [cytosol]. EXCT_rev_MNXM231[e], no gene assigned.
- 0.25 Nodule_ATP [cytosol] + Nodule_MNXM140 [cytosol] => Bacteroid_MNXM140 [extracellular space] + 0.25 Nodule_ADP [cytosol] + 0.25 Nodule_MNXM1 [cytosol] + 0.25 Nodule_MNXM9 [cytosol]. EXCT_for_MNXM140[e], no gene assigned.
- Bacteroid_MNXM140 [extracellular space] + 0.25 Nodule_ATP [cytosol] => 0.25 Nodule_ADP [cytosol] + Nodule_MNXM140 [cytosol] + 0.25 Nodule_MNXM1 [cytosol] + 0.25 Nodule_MNXM9 [cytosol]. EXCT_rev_MNXM140[e], no gene assigned.
- 0.25 Nodule_ATP [cytosol] + Nodule_MNXM477 [cytosol] => Bacteroid_MNXM477 [extracellular space] + 0.25 Nodule_ADP [cytosol] + 0.25 Nodule_MNXM1 [cytosol] + 0.25 Nodule_MNXM9 [cytosol]. EXCT_for_MNXM477[e], no gene assigned.
- Bacteroid_MNXM477 [extracellular space] + 0.25 Nodule_ATP [cytosol] => 0.25 Nodule_ADP [cytosol] + 0.25 Nodule_MNXM1 [cytosol] + Nodule_MNXM477 [cytosol] + 0.25 Nodule_MNXM9 [cytosol]. EXCT_rev_MNXM477[e], no gene assigned.
- 0.25 Nodule_ATP [cytosol] + Nodule_MNXM165 [cytosol] => Bacteroid_MNXM165 [extracellular space] + 0.25 Nodule_ADP [cytosol] + 0.25 Nodule_MNXM1 [cytosol] + 0.25 Nodule_MNXM9 [cytosol]. EXCT_for_MNXM165[e], no gene assigned.
- Bacteroid_MNXM165 [extracellular space] + 0.25 Nodule_ATP [cytosol] => 0.25 Nodule_ADP [cytosol] + Nodule_MNXM165 [cytosol] + 0.25 Nodule_MNXM1 [cytosol] + 0.25 Nodule_MNXM9 [cytosol]. EXCT_rev_MNXM165[e], no gene assigned.
- 0.25 Nodule_ATP [cytosol] + Nodule_MNXM182 [cytosol] => Bacteroid_MNXM182 [extracellular space] + 0.25 Nodule_ADP [cytosol] + 0.25 Nodule_MNXM1 [cytosol] + 0.25 Nodule_MNXM9 [cytosol]. EXCT_for_MNXM182[e], no gene assigned.
- Bacteroid_MNXM182 [extracellular space] + 0.25 Nodule_ATP [cytosol] => 0.25 Nodule_ADP [cytosol] + Nodule_MNXM182 [cytosol] + 0.25 Nodule_MNXM1 [cytosol] + 0.25 Nodule_MNXM9 [cytosol]. EXCT_rev_MNXM182[e], no gene assigned.
- 0.25 Nodule_ATP [cytosol] + Nodule_MNXM721 [cytosol] => Bacteroid_MNXM721 [extracellular space] + 0.25 Nodule_ADP [cytosol] + 0.25 Nodule_MNXM1 [cytosol] + 0.25 Nodule_MNXM9 [cytosol]. EXCT_for_MNXM721[e], no gene assigned.
- Bacteroid_MNXM721 [extracellular space] + 0.25 Nodule_ATP [cytosol] => 0.25 Nodule_ADP [cytosol] + 0.25 Nodule_MNXM1 [cytosol] + Nodule_MNXM721 [cytosol] + 0.25 Nodule_MNXM9 [cytosol]. EXCT_rev_MNXM721[e], no gene assigned.
- 0.25 Nodule_ATP [cytosol] + Nodule_MNXM157 [cytosol] => Bacteroid_MNXM157 [extracellular space] + 0.25 Nodule_ADP [cytosol] + 0.25 Nodule_MNXM1 [cytosol] + 0.25 Nodule_MNXM9 [cytosol]. EXCT_for_MNXM157[e], no gene assigned.
- Bacteroid_MNXM157 [extracellular space] + 0.25 Nodule_ATP [cytosol] => 0.25 Nodule_ADP [cytosol] + Nodule_MNXM157 [cytosol] + 0.25 Nodule_MNXM1 [cytosol] + 0.25 Nodule_MNXM9 [cytosol]. EXCT_rev_MNXM157[e], no gene assigned.
- 0.25 Nodule_ATP [cytosol] + Nodule_MNXM61 [cytosol] => Bacteroid_MNXM61 [extracellular space] + 0.25 Nodule_ADP [cytosol] + 0.25 Nodule_MNXM1 [cytosol] + 0.25 Nodule_MNXM9 [cytosol]. EXCT_for_MNXM61[e], no gene assigned.
- Bacteroid_MNXM61 [extracellular space] + 0.25 Nodule_ATP [cytosol] => 0.25 Nodule_ADP [cytosol] + 0.25 Nodule_MNXM1 [cytosol] + Nodule_MNXM61 [cytosol] + 0.25 Nodule_MNXM9 [cytosol]. EXCT_rev_MNXM61[e], no gene assigned.
- 0.25 Nodule_ATP [cytosol] + Nodule_MNXM228 [cytosol] => Bacteroid_MNXM228 [extracellular space] + 0.25 Nodule_ADP [cytosol] + 0.25 Nodule_MNXM1 [cytosol] + 0.25 Nodule_MNXM9 [cytosol]. EXCT_for_MNXM228[e], no gene assigned.
- Bacteroid_MNXM228 [extracellular space] + 0.25 Nodule_ATP [cytosol] => 0.25 Nodule_ADP [cytosol] + 0.25 Nodule_MNXM1 [cytosol] + Nodule_MNXM228 [cytosol] + 0.25 Nodule_MNXM9 [cytosol]. EXCT_rev_MNXM228[e], no gene assigned.
- Nodule_MNXM107 [cytosol] => Bacteroid_MNXM107 [extracellular space]. EXCT_for_MNXM107[e], no gene assigned.
- Bacteroid_MNXM107 [extracellular space] => Nodule_MNXM107 [cytosol]. EXCT_rev_MNXM107[e], no gene assigned.
- 0.25 Nodule_ATP [cytosol] + Nodule_MNXM207 [cytosol] => Bacteroid_MNXM207 [extracellular space] + 0.25 Nodule_ADP [cytosol] + 0.25 Nodule_MNXM1 [cytosol] + 0.25 Nodule_MNXM9 [cytosol]. EXCT_for_MNXM207[e], no gene assigned.
- Bacteroid_MNXM207 [extracellular space] + 0.25 Nodule_ATP [cytosol] => 0.25 Nodule_ADP [cytosol] + 0.25 Nodule_MNXM1 [cytosol] + Nodule_MNXM207 [cytosol] + 0.25 Nodule_MNXM9 [cytosol]. EXCT_rev_MNXM207[e], no gene assigned.
- 0.25 Nodule_ATP [cytosol] + Nodule_MNXM73 [cytosol] => Bacteroid_MNXM73 [extracellular space] + 0.25 Nodule_ADP [cytosol] + 0.25 Nodule_MNXM1 [cytosol] + 0.25 Nodule_MNXM9 [cytosol]. EXCT_for_MNXM73[e], no gene assigned.
- Bacteroid_MNXM73 [extracellular space] + 0.25 Nodule_ATP [cytosol] => 0.25 Nodule_ADP [cytosol] + 0.25 Nodule_MNXM1 [cytosol] + Nodule_MNXM73 [cytosol] + 0.25 Nodule_MNXM9 [cytosol]. EXCT_rev_MNXM73[e], no gene assigned.
- 0.25 Nodule_ATP [cytosol] + Nodule_MNXM97 [cytosol] => Bacteroid_MNXM97 [extracellular space] + 0.25 Nodule_ADP [cytosol] + 0.25 Nodule_MNXM1 [cytosol] + 0.25 Nodule_MNXM9 [cytosol]. EXCT_for_MNXM97[e], no gene assigned.
- Bacteroid_MNXM97 [extracellular space] + 0.25 Nodule_ATP [cytosol] => 0.25 Nodule_ADP [cytosol] + 0.25 Nodule_MNXM1 [cytosol] + Nodule_MNXM97 [cytosol] + 0.25 Nodule_MNXM9 [cytosol]. EXCT_rev_MNXM97[e], no gene assigned.
- 0.25 Nodule_ATP [cytosol] + Nodule_MNXM249 [cytosol] => Bacteroid_MNXM249 [extracellular space] + 0.25 Nodule_ADP [cytosol] + 0.25 Nodule_MNXM1 [cytosol] + 0.25 Nodule_MNXM9 [cytosol]. EXCT_for_MNXM249[e], no gene assigned.
- Bacteroid_MNXM249 [extracellular space] + 0.25 Nodule_ATP [cytosol] => 0.25 Nodule_ADP [cytosol] + 0.25 Nodule_MNXM1 [cytosol] + Nodule_MNXM249 [cytosol] + 0.25 Nodule_MNXM9 [cytosol]. EXCT_rev_MNXM249[e], no gene assigned.
- 0.25 Nodule_ATP [cytosol] + Nodule_MNXM118 [cytosol] => Bacteroid_MNXM118 [extracellular space] + 0.25 Nodule_ADP [cytosol] + 0.25 Nodule_MNXM1 [cytosol] + 0.25 Nodule_MNXM9 [cytosol]. EXCT_for_MNXM118[e], no gene assigned.
- Bacteroid_MNXM118 [extracellular space] + 0.25 Nodule_ATP [cytosol] => 0.25 Nodule_ADP [cytosol] + Nodule_MNXM118 [cytosol] + 0.25 Nodule_MNXM1 [cytosol] + 0.25 Nodule_MNXM9 [cytosol]. EXCT_rev_MNXM118[e], no gene assigned.
- 0.25 Nodule_ATP [cytosol] + Nodule_MNXM242 [cytosol] => Bacteroid_MNXM242 [extracellular space] + 0.25 Nodule_ADP [cytosol] + 0.25 Nodule_MNXM1 [cytosol] + 0.25 Nodule_MNXM9 [cytosol]. EXCT_for_MNXM242[e], no gene assigned.
- Bacteroid_MNXM242 [extracellular space] + 0.25 Nodule_ATP [cytosol] => 0.25 Nodule_ADP [cytosol] + 0.25 Nodule_MNXM1 [cytosol] + Nodule_MNXM242 [cytosol] + 0.25 Nodule_MNXM9 [cytosol]. EXCT_rev_MNXM242[e], no gene assigned.
- 0.25 Nodule_ATP [cytosol] + Nodule_MNXM53 [cytosol] => Bacteroid_MNXM53 [extracellular space] + 0.25 Nodule_ADP [cytosol] + 0.25 Nodule_MNXM1 [cytosol] + 0.25 Nodule_MNXM9 [cytosol]. EXCT_for_MNXM53[e], no gene assigned.
- Bacteroid_MNXM53 [extracellular space] + 0.25 Nodule_ATP [cytosol] => 0.25 Nodule_ADP [cytosol] + 0.25 Nodule_MNXM1 [cytosol] + Nodule_MNXM53 [cytosol] + 0.25 Nodule_MNXM9 [cytosol]. EXCT_rev_MNXM53[e], no gene assigned.
- 0.25 Nodule_ATP [cytosol] + Nodule_MNXM602 [cytosol] => Bacteroid_MNXM602 [extracellular space] + 0.25 Nodule_ADP [cytosol] + 0.25 Nodule_MNXM1 [cytosol] + 0.25 Nodule_MNXM9 [cytosol]. EXCT_for_MNXM602[e], no gene assigned.
- Bacteroid_MNXM602 [extracellular space] + 0.25 Nodule_ATP [cytosol] => 0.25 Nodule_ADP [cytosol] + 0.25 Nodule_MNXM1 [cytosol] + Nodule_MNXM602 [cytosol] + 0.25 Nodule_MNXM9 [cytosol]. EXCT_rev_MNXM602[e], no gene assigned.
- 0.25 Nodule_ATP [cytosol] + Nodule_MNXM58 [cytosol] => Bacteroid_MNXM58 [extracellular space] + 0.25 Nodule_ADP [cytosol] + 0.25 Nodule_MNXM1 [cytosol] + 0.25 Nodule_MNXM9 [cytosol]. EXCT_for_MNXM58[e], no gene assigned.
- Bacteroid_MNXM58 [extracellular space] + 0.25 Nodule_ATP [cytosol] => 0.25 Nodule_ADP [cytosol] + 0.25 Nodule_MNXM1 [cytosol] + Nodule_MNXM58 [cytosol] + 0.25 Nodule_MNXM9 [cytosol]. EXCT_rev_MNXM58[e], no gene assigned.
- 0.25 Nodule_ATP [cytosol] + Nodule_MNXM167 [cytosol] => Bacteroid_MNXM167 [extracellular space] + 0.25 Nodule_ADP [cytosol] + 0.25 Nodule_MNXM1 [cytosol] + 0.25 Nodule_MNXM9 [cytosol]. EXCT_for_MNXM167[e], no gene assigned.
- Bacteroid_MNXM167 [extracellular space] + 0.25 Nodule_ATP [cytosol] => 0.25 Nodule_ADP [cytosol] + Nodule_MNXM167 [cytosol] + 0.25 Nodule_MNXM1 [cytosol] + 0.25 Nodule_MNXM9 [cytosol]. EXCT_rev_MNXM167[e], no gene assigned.
- 0.25 Nodule_ATP [cytosol] + Nodule_MNXM198 [cytosol] => Bacteroid_MNXM198 [extracellular space] + 0.25 Nodule_ADP [cytosol] + 0.25 Nodule_MNXM1 [cytosol] + 0.25 Nodule_MNXM9 [cytosol]. EXCT_for_MNXM198[e], no gene assigned.
- Bacteroid_MNXM198 [extracellular space] + 0.25 Nodule_ATP [cytosol] => 0.25 Nodule_ADP [cytosol] + Nodule_MNXM198 [cytosol] + 0.25 Nodule_MNXM1 [cytosol] + 0.25 Nodule_MNXM9 [cytosol]. EXCT_rev_MNXM198[e], no gene assigned.
- 0.25 Nodule_ATP [cytosol] + Nodule_MNXM94 [cytosol] => Bacteroid_MNXM94 [extracellular space] + 0.25 Nodule_ADP [cytosol] + 0.25 Nodule_MNXM1 [cytosol] + 0.25 Nodule_MNXM9 [cytosol]. EXCT_for_MNXM94[e], no gene assigned.
- Bacteroid_MNXM94 [extracellular space] + 0.25 Nodule_ATP [cytosol] => 0.25 Nodule_ADP [cytosol] + 0.25 Nodule_MNXM1 [cytosol] + Nodule_MNXM94 [cytosol] + 0.25 Nodule_MNXM9 [cytosol]. EXCT_rev_MNXM94[e], no gene assigned.
- 0.25 Nodule_ATP [cytosol] + Nodule_MNXM323 [cytosol] => Bacteroid_MNXM323 [extracellular space] + 0.25 Nodule_ADP [cytosol] + 0.25 Nodule_MNXM1 [cytosol] + 0.25 Nodule_MNXM9 [cytosol]. EXCT_for_MNXM323[e], no gene assigned.
- Bacteroid_MNXM323 [extracellular space] + 0.25 Nodule_ATP [cytosol] => 0.25 Nodule_ADP [cytosol] + 0.25 Nodule_MNXM1 [cytosol] + Nodule_MNXM323 [cytosol] + 0.25 Nodule_MNXM9 [cytosol]. EXCT_rev_MNXM323[e], no gene assigned.
- 0.25 Nodule_ATP [cytosol] + Nodule_MNXM76 [cytosol] => Bacteroid_MNXM76 [extracellular space] + 0.25 Nodule_ADP [cytosol] + 0.25 Nodule_MNXM1 [cytosol] + 0.25 Nodule_MNXM9 [cytosol]. EXCT_for_MNXM76[e], no gene assigned.
- Bacteroid_MNXM76 [extracellular space] + 0.25 Nodule_ATP [cytosol] => 0.25 Nodule_ADP [cytosol] + 0.25 Nodule_MNXM1 [cytosol] + Nodule_MNXM76 [cytosol] + 0.25 Nodule_MNXM9 [cytosol]. EXCT_rev_MNXM76[e], no gene assigned.
- 0.25 Nodule_ATP [cytosol] + Nodule_MNXM158 [cytosol] => Bacteroid_MNXM158 [extracellular space] + 0.25 Nodule_ADP [cytosol] + 0.25 Nodule_MNXM1 [cytosol] + 0.25 Nodule_MNXM9 [cytosol]. EXCT_for_MNXM158[e], no gene assigned.
- Bacteroid_MNXM158 [extracellular space] + 0.25 Nodule_ATP [cytosol] => 0.25 Nodule_ADP [cytosol] + Nodule_MNXM158 [cytosol] + 0.25 Nodule_MNXM1 [cytosol] + 0.25 Nodule_MNXM9 [cytosol]. EXCT_rev_MNXM158[e], no gene assigned.
- 0.25 Nodule_ATP [cytosol] + Nodule_MNXM117 [cytosol] => Bacteroid_MNXM117 [extracellular space] + 0.25 Nodule_ADP [cytosol] + 0.25 Nodule_MNXM1 [cytosol] + 0.25 Nodule_MNXM9 [cytosol]. EXCT_for_MNXM117[e], no gene assigned.
- Bacteroid_MNXM117 [extracellular space] + 0.25 Nodule_ATP [cytosol] => 0.25 Nodule_ADP [cytosol] + Nodule_MNXM117 [cytosol] + 0.25 Nodule_MNXM1 [cytosol] + 0.25 Nodule_MNXM9 [cytosol]. EXCT_rev_MNXM117[e], no gene assigned.
- 0.25 Nodule_ATP [cytosol] + Nodule_MNXM199 [cytosol] => Bacteroid_MNXM199 [extracellular space] + 0.25 Nodule_ADP [cytosol] + 0.25 Nodule_MNXM1 [cytosol] + 0.25 Nodule_MNXM9 [cytosol]. EXCT_for_MNXM199[e], no gene assigned.
- Bacteroid_MNXM199 [extracellular space] + 0.25 Nodule_ATP [cytosol] => 0.25 Nodule_ADP [cytosol] + Nodule_MNXM199 [cytosol] + 0.25 Nodule_MNXM1 [cytosol] + 0.25 Nodule_MNXM9 [cytosol]. EXCT_rev_MNXM199[e], no gene assigned.
- 0.25 Nodule_ATP [cytosol] + Nodule_MNXM174 [cytosol] => Bacteroid_MNXM174 [extracellular space] + 0.25 Nodule_ADP [cytosol] + 0.25 Nodule_MNXM1 [cytosol] + 0.25 Nodule_MNXM9 [cytosol]. EXCT_for_MNXM174[e], no gene assigned.
- Bacteroid_MNXM174 [extracellular space] + 0.25 Nodule_ATP [cytosol] => 0.25 Nodule_ADP [cytosol] + Nodule_MNXM174 [cytosol] + 0.25 Nodule_MNXM1 [cytosol] + 0.25 Nodule_MNXM9 [cytosol]. EXCT_rev_MNXM174[e], no gene assigned.
- 0.25 Nodule_ATP [cytosol] + Nodule_MNXM348 [cytosol] => Bacteroid_MNXM348 [extracellular space] + 0.25 Nodule_ADP [cytosol] + 0.25 Nodule_MNXM1 [cytosol] + 0.25 Nodule_MNXM9 [cytosol]. EXCT_for_MNXM348[e], no gene assigned.
- Bacteroid_MNXM348 [extracellular space] + 0.25 Nodule_ATP [cytosol] => 0.25 Nodule_ADP [cytosol] + 0.25 Nodule_MNXM1 [cytosol] + Nodule_MNXM348 [cytosol] + 0.25 Nodule_MNXM9 [cytosol]. EXCT_rev_MNXM348[e], no gene assigned.
- 0.25 Nodule_ATP [cytosol] + Nodule_MNXM1026 [cytosol] => Bacteroid_MNXM1026 [extracellular space] + 0.25 Nodule_ADP [cytosol] + 0.25 Nodule_MNXM1 [cytosol] + 0.25 Nodule_MNXM9 [cytosol]. EXCT_for_MNXM1026[e], no gene assigned.
- Bacteroid_MNXM1026 [extracellular space] + 0.25 Nodule_ATP [cytosol] => 0.25 Nodule_ADP [cytosol] + Nodule_MNXM1026 [cytosol] + 0.25 Nodule_MNXM1 [cytosol] + 0.25 Nodule_MNXM9 [cytosol]. EXCT_rev_MNXM1026[e], no gene assigned.
- 0.25 Nodule_ATP [cytosol] + Nodule_MNXM722779 [cytosol] => Bacteroid_MNXM722779 [extracellular space] + 0.25 Nodule_ADP [cytosol] + 0.25 Nodule_MNXM1 [cytosol] + 0.25 Nodule_MNXM9 [cytosol]. EXCT_for_MNXM722779[e], no gene assigned.
- Bacteroid_MNXM722779 [extracellular space] + 0.25 Nodule_ATP [cytosol] => 0.25 Nodule_ADP [cytosol] + 0.25 Nodule_MNXM1 [cytosol] + Nodule_MNXM722779 [cytosol] + 0.25 Nodule_MNXM9 [cytosol]. EXCT_rev_MNXM722779[e], no gene assigned.
- Bacteroid_n2 [extracellular space] => Nodule_MNXM724 [cytosol]. EXCT_rev_MNXM724[e], no gene assigned.
- Nodule_MNXM724 [cytosol] => Bacteroid_n2 [extracellular space]. EXCT_for_MNXM724[e], no gene assigned.
- 0.25 Leave_ATP [cytosol] + Leave_GLY [cytosol] => 0.25 Leave_ADP [cytosol] + Leave_GLY [compartment p] + 0.25 Leave_PROTON [cytosol] + 0.25 Leave_Pi [cytosol]. Leave R GLY cp, no gene assigned.
- 0.25 Leave_ATP [cytosol] + Leave_GLY [compartment p] => 0.25 Leave_ADP [cytosol] + Leave_GLY [cytosol] + 0.25 Leave_PROTON [cytosol] + 0.25 Leave_Pi [cytosol]. Leave R GLY pc, no gene assigned.
- 0.25 Leave_ATP [cytosol] + Leave_GLY [cytosol] => 0.25 Leave_ADP [cytosol] + Leave_GLY [compartment x] + 0.25 Leave_PROTON [cytosol] + 0.25 Leave_Pi [cytosol]. Leave R GLY cx, no gene assigned.
- 0.25 Leave_ATP [cytosol] + Leave_GLY [compartment x] => 0.25 Leave_ADP [cytosol] + Leave_GLY [cytosol] + 0.25 Leave_PROTON [cytosol] + 0.25 Leave_Pi [cytosol]. Leave R GLY xc, no gene assigned.
- 0.25 Leave_ATP [cytosol] + Leave_GLYCOLLATE [cytosol] => 0.25 Leave_ADP [cytosol] + Leave_GLYCOLLATE [compartment p] + 0.25 Leave_PROTON [cytosol] + 0.25 Leave_Pi [cytosol]. Leave R Glycolate cp, no gene assigned.
- 0.25 Leave_ATP [cytosol] + Leave_GLYCOLLATE [compartment p] => 0.25 Leave_ADP [cytosol] + Leave_GLYCOLLATE [cytosol] + 0.25 Leave_PROTON [cytosol] + 0.25 Leave_Pi [cytosol]. Leave R Glycolate pc, no gene assigned.
- 0.25 Leave_ATP [cytosol] + Leave_GLYCOLLATE [cytosol] => 0.25 Leave_ADP [cytosol] + Leave_GLYCOLLATE [compartment x] + 0.25 Leave_PROTON [cytosol] + 0.25 Leave_Pi [cytosol]. Leave R Glycolate cx, no gene assigned.
- 0.25 Leave_ATP [cytosol] + Leave_GLYCOLLATE [compartment x] => 0.25 Leave_ADP [cytosol] + Leave_GLYCOLLATE [cytosol] + 0.25 Leave_PROTON [cytosol] + 0.25 Leave_Pi [cytosol]. Leave R Glycolate xc, no gene assigned.
- 0.25 Leave_ATP [cytosol] + Leave_HIS [cytosol] => 0.25 Leave_ADP [cytosol] + Leave_HIS [compartment p] + 0.25 Leave_PROTON [cytosol] + 0.25 Leave_Pi [cytosol]. Leave R HIS cp, no gene assigned.
- 0.25 Leave_ATP [cytosol] + Leave_HIS [compartment p] => 0.25 Leave_ADP [cytosol] + Leave_HIS [cytosol] + 0.25 Leave_PROTON [cytosol] + 0.25 Leave_Pi [cytosol]. Leave R HIS pc, no gene assigned.
- 0.25 Leave_ATP [cytosol] + Leave_HOMO-CYS [cytosol] => 0.25 Leave_ADP [cytosol] + Leave_HOMO-CYS [compartment p] + 0.25 Leave_PROTON [cytosol] + 0.25 Leave_Pi [cytosol]. Leave R HOMO-CYS cp, no gene assigned.
- 0.25 Leave_ATP [cytosol] + Leave_HOMO-CYS [compartment p] => 0.25 Leave_ADP [cytosol] + Leave_HOMO-CYS [cytosol] + 0.25 Leave_PROTON [cytosol] + 0.25 Leave_Pi [cytosol]. Leave R HOMO-CYS pc, no gene assigned.
- 0.25 Leave_ATP [cytosol] + Leave_HS [cytosol] => 0.25 Leave_ADP [cytosol] + Leave_HS [mitochondrion] + 0.25 Leave_PROTON [cytosol] + 0.25 Leave_Pi [cytosol]. Leave R HS cm, no gene assigned.
- 0.25 Leave_ATP [cytosol] + Leave_HS [mitochondrion] => 0.25 Leave_ADP [cytosol] + Leave_HS [cytosol] + 0.25 Leave_PROTON [cytosol] + 0.25 Leave_Pi [cytosol]. Leave R HS mc, no gene assigned.
- 0.25 Leave_ATP [cytosol] + Leave_HS [cytosol] => 0.25 Leave_ADP [cytosol] + Leave_HS [compartment p] + 0.25 Leave_PROTON [cytosol] + 0.25 Leave_Pi [cytosol]. Leave R HS cp, no gene assigned.
- 0.25 Leave_ATP [cytosol] + Leave_HS [compartment p] => 0.25 Leave_ADP [cytosol] + Leave_HS [cytosol] + 0.25 Leave_PROTON [cytosol] + 0.25 Leave_Pi [cytosol]. Leave R HS pc, no gene assigned.
- 0.25 Leave_ATP [cytosol] + Leave_ILE [cytosol] => 0.25 Leave_ADP [cytosol] + Leave_ILE [compartment p] + 0.25 Leave_PROTON [cytosol] + 0.25 Leave_Pi [cytosol]. Leave R ILE cp, no gene assigned.